A KEGG organism pathway
Organism: Macaca mulatta (rhesus monkey) (Eukaryotes > Animals > Mammals > Primates) (part 1 of 15)
The steps and any description are KEGG's general ones. This genome's genes are matched to them by orthology.

Reaction sequence 1:
Step 1: Cholesterol <=> 7alpha-Hydroxycholesterol. Cholesterol + Oxygen + [Reduced NADPH---hemoprotein reductase] <=> 7alpha-Hydroxycholesterol + [Oxidized NADPH---hemoprotein reductase] + H2O (R01463, EC 1.14.14.23). Catalysed by cholesterol 7alpha-monooxygenase: CYP7A1 (698127).
Step 2: 7alpha-Hydroxycholesterol <=> 7alpha-Hydroxycholest-4-en-3-one. 7alpha-Hydroxycholesterol + NAD+ <=> 7alpha-Hydroxycholest-4-en-3-one + NADH + H+ (R04263, EC 1.1.1.181). Catalysed by cholest-5-ene-3beta,7alpha-diol 3beta-dehydrogenase: HSD3B7 (714136).
Step 3: 7alpha-Hydroxycholest-4-en-3-one <=> 4-Cholesten-7alpha,12alpha-diol-3-one. 7alpha-Hydroxycholest-4-en-3-one + [Reduced NADPH---hemoprotein reductase] + Oxygen <=> 4-Cholesten-7alpha,12alpha-diol-3-one + [Oxidized NADPH---hemoprotein reductase] + H2O (R04826, EC 1.14.14.139). Catalysed by sterol 12-alpha-hydroxylase: CYP8B1 (717247).
Step 4: 4-Cholesten-7alpha,12alpha-diol-3-one <=> 7alpha,12alpha-Dihydroxy-5beta-cholestan-3-one. 7alpha,12alpha-Dihydroxy-5beta-cholestan-3-one + NADP+ <=> 4-Cholesten-7alpha,12alpha-diol-3-one + NADPH + H+ (R04823, EC 1.3.1.3). Catalysed by 3-oxo-5-beta-steroid 4-dehydrogenase: AKR1D1 (709863).
Step 5: 7alpha,12alpha-Dihydroxy-5beta-cholestan-3-one <=> 3alpha,7alpha,12alpha-Trihydroxy-5beta-cholestane. 3alpha,7alpha,12alpha-Trihydroxy-5beta-cholestane + NAD+ <=> 7alpha,12alpha-Dihydroxy-5beta-cholestan-3-one + NADH + H+ (R04824, EC 1.1.1.50). Catalysed by 3alpha-hydroxysteroid 3-dehydrogenase / chlordecone reductase: 722483, AKR1C4 (722490). Alternatively: 3alpha,7alpha,12alpha-Trihydroxy-5beta-cholestane + NADP+ <=> 7alpha,12alpha-Dihydroxy-5beta-cholestan-3-one + NADPH + H+ (R04825, EC 1.1.1.50). Catalysed by 3alpha-hydroxysteroid 3-dehydrogenase / chlordecone reductase: 722483, AKR1C4.
Step 6: 3alpha,7alpha,12alpha-Trihydroxy-5beta-cholestane <=> 3alpha,7alpha,12alpha,26-Tetrahydroxy-5beta-cholestane. 3alpha,7alpha,12alpha-Trihydroxy-5beta-cholestane + Oxygen + 2 H+ + 2 Reduced adrenal ferredoxin <=> 3alpha,7alpha,12alpha,26-Tetrahydroxy-5beta-cholestane + H2O + 2 Oxidized adrenal ferredoxin (R04807, EC 1.14.15.15). Catalysed by cholestanetriol 26-monooxygenase: CYP27A1 (700192).
Step 7: 3alpha,7alpha,12alpha,26-Tetrahydroxy-5beta-cholestane <=> 3alpha,7alpha,12alpha-Trihydroxy-5beta-cholestan-26-al (R08759, EC 1.14.15.15). Catalysed by cholestanetriol 26-monooxygenase: CYP27A1.
Step 8: 3alpha,7alpha,12alpha-Trihydroxy-5beta-cholestan-26-al <=> 3alpha,7alpha,12alpha-Trihydroxy-5beta-cholestanoate. 3alpha,7alpha,12alpha-Trihydroxy-5beta-cholestan-26-al + Oxygen + 2 H+ + 2 Reduced adrenal ferredoxin <=> 3alpha,7alpha,12alpha-Trihydroxy-5beta-cholestanoate + H2O + 2 Oxidized adrenal ferredoxin (R08761, EC 1.14.15.15). Catalysed by cholestanetriol 26-monooxygenase: CYP27A1.
Step 9: 3alpha,7alpha,12alpha-Trihydroxy-5beta-cholestanoate <=> (25R)-3alpha,7alpha,12alpha-Trihydroxy-5beta-cholestan-26-oyl-CoA. 3alpha,7alpha,12alpha-Trihydroxy-5beta-cholestanoate + ATP + CoA <=> (25R)-3alpha,7alpha,12alpha-Trihydroxy-5beta-cholestan-26-oyl-CoA + AMP + Diphosphate (R08733, EC 6.2.1.7). Catalysed by solute carrier family 27 (fatty acid transporter), member 5: SLC27A5 (713713).
Step 10: (25R)-3alpha,7alpha,12alpha-Trihydroxy-5beta-cholestan-26-oyl-CoA <=> (25S)-3alpha,7alpha,12alpha-Trihydroxy-5beta-cholestan-26-oyl-CoA (R08734, EC 5.1.99.4). Catalysed by alpha-methylacyl-CoA racemase: AMACR (698365).
Step 11: (25S)-3alpha,7alpha,12alpha-Trihydroxy-5beta-cholestan-26-oyl-CoA <=> (24E)-3alpha,7alpha,12alpha-Trihydroxy-5beta-cholest-24-enoyl-CoA. (25S)-3alpha,7alpha,12alpha-Trihydroxy-5beta-cholestan-26-oyl-CoA + Acceptor <=> (24E)-3alpha,7alpha,12alpha-Trihydroxy-5beta-cholest-24-enoyl-CoA + Reduced acceptor (R08735, EC 1.17.99.3). Catalysed by 3alpha,7alpha,12alpha-trihydroxy-5beta-cholestanoyl-CoA 24-hydroxylase: ACOX2 (701565).
Step 12: (24E)-3alpha,7alpha,12alpha-Trihydroxy-5beta-cholest-24-enoyl-CoA <=> (24R,25R)-3alpha,7alpha,12alpha,24-Tetrahydroxy-5beta-cholestanoyl-CoA. (24R,25R)-3alpha,7alpha,12alpha,24-Tetrahydroxy-5beta-cholestanoyl-CoA <=> (24E)-3alpha,7alpha,12alpha-Trihydroxy-5beta-cholest-24-enoyl-CoA + H2O (R04813, EC 4.2.1.107). Catalysed by (3R)-3-hydroxyacyl-CoA dehydrogenase / 3a,7a,12a-trihydroxy-5b-cholest-24-enoyl-CoA hydratase / enoyl-CoA hydratase 2: HSD17B4 (698369).
Step 13: (24R,25R)-3alpha,7alpha,12alpha,24-Tetrahydroxy-5beta-cholestanoyl-CoA <=> 3alpha,7alpha,12alpha-Trihydroxy-5beta-24-oxocholestanoyl-CoA. (24R,25R)-3alpha,7alpha,12alpha,24-Tetrahydroxy-5beta-cholestanoyl-CoA + NAD+ <=> 3alpha,7alpha,12alpha-Trihydroxy-5beta-24-oxocholestanoyl-CoA + NADH + H+ (R04812, EC 1.1.1.-). Catalysed by (3R)-3-hydroxyacyl-CoA dehydrogenase / 3a,7a,12a-trihydroxy-5b-cholest-24-enoyl-CoA hydratase / enoyl-CoA hydratase 2: HSD17B4.
Step 14: 3alpha,7alpha,12alpha-Trihydroxy-5beta-24-oxocholestanoyl-CoA <=> Choloyl-CoA. Propanoyl-CoA + Choloyl-CoA <=> CoA + 3alpha,7alpha,12alpha-Trihydroxy-5beta-24-oxocholestanoyl-CoA (R03719, EC 2.3.1.176). Catalysed by sterol carrier protein 2: SCP2 (715765).
Step 15: Choloyl-CoA <=> Cholic acid. Choloyl-CoA + H2O <=> Cholic acid + CoA (R07296, EC 3.1.2.27). Catalysed by bile acid-CoA:amino acid N-acyltransferase: BAAT (100429419); acyl-CoA thioesterase 8: ACOT8 (717238).
Step 16: From the product of step 2: 7alpha-Hydroxycholest-4-en-3-one <=> 7alpha-Hydroxy-5beta-cholestan-3-one. 7alpha-Hydroxy-5beta-cholestan-3-one + NADP+ <=> 7alpha-Hydroxycholest-4-en-3-one + NADPH + H+ (R04817, EC 1.3.1.3). Catalysed by 3-oxo-5-beta-steroid 4-dehydrogenase: AKR1D1.
Step 17: 7alpha-Hydroxy-5beta-cholestan-3-one <=> 3alpha,7alpha-Dihydroxy-5beta-cholestane. 3alpha,7alpha-Dihydroxy-5beta-cholestane + NAD+ <=> 7alpha-Hydroxy-5beta-cholestan-3-one + NADH + H+ (R04818, EC 1.1.1.50). Catalysed by 3alpha-hydroxysteroid 3-dehydrogenase / chlordecone reductase: 722483, AKR1C4. Alternatively: 3alpha,7alpha-Dihydroxy-5beta-cholestane + NADP+ <=> 7alpha-Hydroxy-5beta-cholestan-3-one + NADPH + H+ (R04819, EC 1.1.1.50). Catalysed by 3alpha-hydroxysteroid 3-dehydrogenase / chlordecone reductase: 722483, AKR1C4.
Step 18: 3alpha,7alpha-Dihydroxy-5beta-cholestane <=> 3alpha,7alpha,26-Trihydroxy-5beta-cholestane. 3alpha,7alpha-Dihydroxy-5beta-cholestane + Oxygen + 2 H+ + 2 Reduced adrenal ferredoxin <=> 3alpha,7alpha,26-Trihydroxy-5beta-cholestane + H2O + 2 Oxidized adrenal ferredoxin (R04806, EC 1.14.15.15). Catalysed by cholestanetriol 26-monooxygenase: CYP27A1.
Step 19: 3alpha,7alpha,26-Trihydroxy-5beta-cholestane <=> 3alpha,7alpha-Dihydroxy-5beta-cholestan-26-al (R08758, EC 1.14.15.15). Catalysed by cholestanetriol 26-monooxygenase: CYP27A1.
Step 20: 3alpha,7alpha-Dihydroxy-5beta-cholestan-26-al <=> 3alpha,7alpha-Dihydroxy-5beta-cholestanate. 3alpha,7alpha-Dihydroxy-5beta-cholestan-26-al + Oxygen + 2 H+ + 2 Reduced adrenal ferredoxin <=> 3alpha,7alpha-Dihydroxy-5beta-cholestanate + H2O + 2 Oxidized adrenal ferredoxin (R08760, EC 1.14.15.15). Catalysed by cholestanetriol 26-monooxygenase: CYP27A1.
Step 21: 3alpha,7alpha-Dihydroxy-5beta-cholestanate <=> (25R)-3alpha,7alpha-Dihydroxy-5beta-cholestanoyl-CoA. 3alpha,7alpha-Dihydroxy-5beta-cholestanate + ATP + CoA <=> (25R)-3alpha,7alpha-Dihydroxy-5beta-cholestanoyl-CoA + AMP + Diphosphate (R08738, EC 6.2.1.7). Catalysed by solute carrier family 27 (fatty acid transporter), member 5: SLC27A5.
Step 22: (25R)-3alpha,7alpha-Dihydroxy-5beta-cholestanoyl-CoA <=> (25S)-3alpha,7alpha-Dihydroxy-5beta-cholestanoyl-CoA (R08739, EC 5.1.99.4). Catalysed by alpha-methylacyl-CoA racemase: AMACR.
Step 23: (25S)-3alpha,7alpha-Dihydroxy-5beta-cholestanoyl-CoA <=> (24E)-3alpha,7alpha-Dihydroxy-5beta-cholest-24-enoyl-CoA. (25S)-3alpha,7alpha-Dihydroxy-5beta-cholestanoyl-CoA + Acceptor <=> (24E)-3alpha,7alpha-Dihydroxy-5beta-cholest-24-enoyl-CoA + Reduced acceptor (R08740, EC 1.17.99.3). Catalysed by 3alpha,7alpha,12alpha-trihydroxy-5beta-cholestanoyl-CoA 24-hydroxylase: ACOX2.
Step 24: (24E)-3alpha,7alpha-Dihydroxy-5beta-cholest-24-enoyl-CoA <=> (24R,25R)-3alpha,7alpha,24-Trihydroxy-5beta-cholestanoyl-CoA. (24E)-3alpha,7alpha-Dihydroxy-5beta-cholest-24-enoyl-CoA + H2O <=> (24R,25R)-3alpha,7alpha,24-Trihydroxy-5beta-cholestanoyl-CoA (R04809, EC 4.2.1.107). Catalysed by (3R)-3-hydroxyacyl-CoA dehydrogenase / 3a,7a,12a-trihydroxy-5b-cholest-24-enoyl-CoA hydratase / enoyl-CoA hydratase 2: HSD17B4.
Step 25: (24R,25R)-3alpha,7alpha,24-Trihydroxy-5beta-cholestanoyl-CoA <=> 3alpha,7alpha-Dihydroxy-5beta-24-oxocholestanoyl-CoA. (24R,25R)-3alpha,7alpha,24-Trihydroxy-5beta-cholestanoyl-CoA + NAD+ <=> 3alpha,7alpha-Dihydroxy-5beta-24-oxocholestanoyl-CoA + NADH + H+ (R04810, EC 1.1.1.-). Catalysed by (3R)-3-hydroxyacyl-CoA dehydrogenase / 3a,7a,12a-trihydroxy-5b-cholest-24-enoyl-CoA hydratase / enoyl-CoA hydratase 2: HSD17B4.
Step 26: 3alpha,7alpha-Dihydroxy-5beta-24-oxocholestanoyl-CoA <=> Chenodeoxycholoyl-CoA. Propanoyl-CoA + Chenodeoxycholoyl-CoA <=> CoA + 3alpha,7alpha-Dihydroxy-5beta-24-oxocholestanoyl-CoA (R04811, EC 2.3.1.176). Catalysed by sterol carrier protein 2: SCP2.
Step 27: Chenodeoxycholoyl-CoA <=> Chenodeoxycholate. Chenodeoxycholate + CoA <=> Chenodeoxycholoyl-CoA + H2O (R03974, EC 3.1.2.27). Catalysed by bile acid-CoA:amino acid N-acyltransferase: BAAT; acyl-CoA thioesterase 8: ACOT8.

Reaction sequence 2:
Step 1: Acetyl-[acyl-carrier protein] + Malonyl-[acyl-carrier protein] <=> Acetoacetyl-[acp]. Acetyl-[acyl-carrier protein] + Malonyl-[acyl-carrier protein] <=> Acetoacetyl-[acp] + CO2 + Acyl-carrier protein (R04355, EC 2.3.1.179, 2.3.1.85). Catalysed by fatty acid synthase, animal type: FASN (715708); 3-oxoacyl-[acyl-carrier-protein] synthase II: OXSM (703382).
Step 2: Acetoacetyl-[acp] <=> (3R)-3-Hydroxybutanoyl-[acyl-carrier protein]. (3R)-3-Hydroxybutanoyl-[acyl-carrier protein] + NADP+ <=> Acetoacetyl-[acp] + NADPH + H+ (R04533, EC 2.3.1.85, 1.1.1.-). Catalysed by fatty acid synthase, animal type: FASN; carbonyl reductase 4 / 3-oxoacyl-[acyl-carrier protein] reductase beta subunit: CBR4 (693949).
Step 3: (3R)-3-Hydroxybutanoyl-[acyl-carrier protein] <=> But-2-enoyl-[acyl-carrier protein]. (3R)-3-Hydroxybutanoyl-[acyl-carrier protein] <=> But-2-enoyl-[acyl-carrier protein] + H2O (R04428, EC 2.3.1.85). Catalysed by fatty acid synthase, animal type: FASN.
Step 4: But-2-enoyl-[acyl-carrier protein] <=> Butyryl-[acp]. Butyryl-[acp] + NADP+ <=> But-2-enoyl-[acyl-carrier protein] + NADPH + H+ (R04430, EC 2.3.1.85, 1.3.1.-). Catalysed by fatty acid synthase, animal type: FASN; mitochondrial enoyl-[acyl-carrier protein] reductase / trans-2-enoyl-CoA reductase: MECR (717425).
Step 5: Butyryl-[acp] + Malonyl-[acyl-carrier protein] <=> 3-Oxohexanoyl-[acp]. Butyryl-[acp] + Malonyl-[acyl-carrier protein] <=> 3-Oxohexanoyl-[acp] + CO2 + Acyl-carrier protein (R04952, EC 2.3.1.179, 2.3.1.85). Catalysed by fatty acid synthase, animal type: FASN; 3-oxoacyl-[acyl-carrier-protein] synthase II: OXSM.
Step 6: 3-Oxohexanoyl-[acp] <=> (3R)-3-Hydroxyhexanoyl-[acyl-carrier protein]. (3R)-3-Hydroxyhexanoyl-[acyl-carrier protein] + NADP+ <=> 3-Oxohexanoyl-[acp] + NADPH + H+ (R04953, EC 2.3.1.85, 1.1.1.-). Catalysed by fatty acid synthase, animal type: FASN; carbonyl reductase 4 / 3-oxoacyl-[acyl-carrier protein] reductase beta subunit: CBR4.
Step 7: (3R)-3-Hydroxyhexanoyl-[acyl-carrier protein] <=> trans-Hex-2-enoyl-[acp]. (3R)-3-Hydroxyhexanoyl-[acyl-carrier protein] <=> trans-Hex-2-enoyl-[acp] + H2O (R04954, EC 2.3.1.85). Catalysed by fatty acid synthase, animal type: FASN.
Step 8: trans-Hex-2-enoyl-[acp] <=> Hexanoyl-[acp]. Hexanoyl-[acp] + NADP+ <=> trans-Hex-2-enoyl-[acp] + NADPH + H+ (R04956, EC 2.3.1.85, 1.3.1.-). Catalysed by fatty acid synthase, animal type: FASN; mitochondrial enoyl-[acyl-carrier protein] reductase / trans-2-enoyl-CoA reductase: MECR.
Step 9: Hexanoyl-[acp] + Malonyl-[acyl-carrier protein] <=> 3-Oxooctanoyl-[acp]. Hexanoyl-[acp] + Malonyl-[acyl-carrier protein] <=> 3-Oxooctanoyl-[acp] + CO2 + Acyl-carrier protein (R04957, EC 2.3.1.179, 2.3.1.85). Catalysed by fatty acid synthase, animal type: FASN; 3-oxoacyl-[acyl-carrier-protein] synthase II: OXSM.
Step 10: 3-Oxooctanoyl-[acp] <=> (3R)-3-Hydroxyoctanoyl-[acyl-carrier protein]. (3R)-3-Hydroxyoctanoyl-[acyl-carrier protein] + NADP+ <=> 3-Oxooctanoyl-[acp] + NADPH + H+ (R04536, EC 2.3.1.85, 1.1.1.-). Catalysed by fatty acid synthase, animal type: FASN; carbonyl reductase 4 / 3-oxoacyl-[acyl-carrier protein] reductase beta subunit: CBR4.
Step 11: (3R)-3-Hydroxyoctanoyl-[acyl-carrier protein] <=> trans-Oct-2-enoyl-[acp]. (3R)-3-Hydroxyoctanoyl-[acyl-carrier protein] <=> trans-Oct-2-enoyl-[acp] + H2O (R04537, EC 2.3.1.85). Catalysed by fatty acid synthase, animal type: FASN.
Step 12: trans-Oct-2-enoyl-[acp] <=> Octanoyl-[acp]. Octanoyl-[acp] + NADP+ <=> trans-Oct-2-enoyl-[acp] + NADPH + H+ (R04959, EC 2.3.1.85, 1.3.1.-). Catalysed by fatty acid synthase, animal type: FASN; mitochondrial enoyl-[acyl-carrier protein] reductase / trans-2-enoyl-CoA reductase: MECR.
Step 13: Octanoyl-[acp] + Malonyl-[acyl-carrier protein] <=> 3-Oxodecanoyl-[acp]. Octanoyl-[acp] + Malonyl-[acyl-carrier protein] <=> 3-Oxodecanoyl-[acp] + CO2 + Acyl-carrier protein (R04960, EC 2.3.1.179, 2.3.1.85). Catalysed by fatty acid synthase, animal type: FASN; 3-oxoacyl-[acyl-carrier-protein] synthase II: OXSM.
Step 14: 3-Oxodecanoyl-[acp] <=> (3R)-3-Hydroxydecanoyl-[acyl-carrier protein]. (3R)-3-Hydroxydecanoyl-[acyl-carrier protein] + NADP+ <=> 3-Oxodecanoyl-[acp] + NADPH (R04534, EC 2.3.1.85, 1.1.1.-). Catalysed by fatty acid synthase, animal type: FASN; carbonyl reductase 4 / 3-oxoacyl-[acyl-carrier protein] reductase beta subunit: CBR4.
Step 15: (3R)-3-Hydroxydecanoyl-[acyl-carrier protein] <=> trans-Dec-2-enoyl-[acp]. (3R)-3-Hydroxydecanoyl-[acyl-carrier protein] <=> trans-Dec-2-enoyl-[acp] + H2O (R04535, EC 2.3.1.85). Catalysed by fatty acid synthase, animal type: FASN.
Step 16: trans-Dec-2-enoyl-[acp] <=> Decanoyl-[acp]. Decanoyl-[acp] + NADP+ <=> trans-Dec-2-enoyl-[acp] + NADPH + H+ (R04962, EC 2.3.1.85, 1.3.1.-). Catalysed by fatty acid synthase, animal type: FASN; mitochondrial enoyl-[acyl-carrier protein] reductase / trans-2-enoyl-CoA reductase: MECR.
Step 17: Decanoyl-[acp] + Malonyl-[acyl-carrier protein] <=> 3-Oxododecanoyl-[acp]. Decanoyl-[acp] + Malonyl-[acyl-carrier protein] <=> 3-Oxododecanoyl-[acp] + CO2 + Acyl-carrier protein (R04963, EC 2.3.1.179, 2.3.1.85). Catalysed by fatty acid synthase, animal type: FASN; 3-oxoacyl-[acyl-carrier-protein] synthase II: OXSM.
Step 18: 3-Oxododecanoyl-[acp] <=> (3R)-3-Hydroxydodecanoyl-[acyl-carrier protein]. (3R)-3-Hydroxydodecanoyl-[acyl-carrier protein] + NADP+ <=> 3-Oxododecanoyl-[acp] + NADPH + H+ (R04964, EC 2.3.1.85, 1.1.1.-). Catalysed by fatty acid synthase, animal type: FASN; carbonyl reductase 4 / 3-oxoacyl-[acyl-carrier protein] reductase beta subunit: CBR4.
Step 19: (3R)-3-Hydroxydodecanoyl-[acyl-carrier protein] <=> trans-Dodec-2-enoyl-[acp]. (3R)-3-Hydroxydodecanoyl-[acyl-carrier protein] <=> trans-Dodec-2-enoyl-[acp] + H2O (R04965, EC 2.3.1.85). Catalysed by fatty acid synthase, animal type: FASN.
Step 20: trans-Dodec-2-enoyl-[acp] <=> Dodecanoyl-[acyl-carrier protein]. Dodecanoyl-[acyl-carrier protein] + NADP+ <=> trans-Dodec-2-enoyl-[acp] + NADPH + H+ (R04725, EC 2.3.1.85, 1.3.1.-). Catalysed by fatty acid synthase, animal type: FASN; mitochondrial enoyl-[acyl-carrier protein] reductase / trans-2-enoyl-CoA reductase: MECR.
Step 21: Dodecanoyl-[acyl-carrier protein] + Malonyl-[acyl-carrier protein] <=> 3-Oxotetradecanoyl-[acp]. Dodecanoyl-[acyl-carrier protein] + Malonyl-[acyl-carrier protein] <=> 3-Oxotetradecanoyl-[acp] + CO2 + Acyl-carrier protein (R04726, EC 2.3.1.179, 2.3.1.85). Catalysed by fatty acid synthase, animal type: FASN; 3-oxoacyl-[acyl-carrier-protein] synthase II: OXSM.
Step 22: 3-Oxotetradecanoyl-[acp] <=> (3R)-3-Hydroxytetradecanoyl-[acyl-carrier protein]. (3R)-3-Hydroxytetradecanoyl-[acyl-carrier protein] + NADP+ <=> 3-Oxotetradecanoyl-[acp] + NADPH + H+ (R04566, EC 2.3.1.85, 1.1.1.-). Catalysed by fatty acid synthase, animal type: FASN; carbonyl reductase 4 / 3-oxoacyl-[acyl-carrier protein] reductase beta subunit: CBR4.
Step 23: (3R)-3-Hydroxytetradecanoyl-[acyl-carrier protein] <=> trans-Tetradec-2-enoyl-[acp]. (3R)-3-Hydroxytetradecanoyl-[acyl-carrier protein] <=> trans-Tetradec-2-enoyl-[acp] + H2O (R04568, EC 2.3.1.85). Catalysed by fatty acid synthase, animal type: FASN.
Step 24: trans-Tetradec-2-enoyl-[acp] <=> Tetradecanoyl-[acp]. Tetradecanoyl-[acp] + NADP+ <=> trans-Tetradec-2-enoyl-[acp] + NADPH + H+ (R04967, EC 2.3.1.85, 1.3.1.-). Catalysed by fatty acid synthase, animal type: FASN; mitochondrial enoyl-[acyl-carrier protein] reductase / trans-2-enoyl-CoA reductase: MECR.
Step 25: Tetradecanoyl-[acp] + Malonyl-[acyl-carrier protein] <=> 3-Oxohexadecanoyl-[acp]. Tetradecanoyl-[acp] + Malonyl-[acyl-carrier protein] <=> 3-Oxohexadecanoyl-[acp] + CO2 + Acyl-carrier protein (R04968, EC 2.3.1.179, 2.3.1.85). Catalysed by fatty acid synthase, animal type: FASN; 3-oxoacyl-[acyl-carrier-protein] synthase II: OXSM.
Step 26: 3-Oxohexadecanoyl-[acp] <=> (3R)-3-Hydroxypalmitoyl-[acyl-carrier protein]. (3R)-3-Hydroxypalmitoyl-[acyl-carrier protein] + NADP+ <=> 3-Oxohexadecanoyl-[acp] + NADPH + H+ (R04543, EC 2.3.1.85, 1.1.1.-). Catalysed by fatty acid synthase, animal type: FASN; carbonyl reductase 4 / 3-oxoacyl-[acyl-carrier protein] reductase beta subunit: CBR4.
Step 27: (3R)-3-Hydroxypalmitoyl-[acyl-carrier protein] <=> trans-Hexadec-2-enoyl-[acp]. (3R)-3-Hydroxypalmitoyl-[acyl-carrier protein] <=> trans-Hexadec-2-enoyl-[acp] + H2O (R04544, EC 2.3.1.85). Catalysed by fatty acid synthase, animal type: FASN.
Step 28: trans-Hexadec-2-enoyl-[acp] <=> Hexadecanoyl-[acp]. Hexadecanoyl-[acp] + NADP+ <=> trans-Hexadec-2-enoyl-[acp] + NADPH + H+ (R04970, EC 2.3.1.85, 1.3.1.-). Catalysed by fatty acid synthase, animal type: FASN; mitochondrial enoyl-[acyl-carrier protein] reductase / trans-2-enoyl-CoA reductase: MECR.

Reaction sequence 3:
Step 1: Palmitoyl-CoA <=> trans-Hexadec-2-enoyl-CoA. Palmitoyl-CoA + FAD <=> trans-Hexadec-2-enoyl-CoA + FADH2 (R01279, EC 1.3.3.6, 1.3.8.7, 1.3.8.8, 1.3.8.9). Catalysed by acyl-CoA oxidase: ACOX1 (705197), ACOX3 (722634); acyl-CoA dehydrogenase: ACADM (705168); long-chain-acyl-CoA dehydrogenase: ACADL (711485); very long chain acyl-CoA dehydrogenase: ACADVL (714326).
Step 2: trans-Hexadec-2-enoyl-CoA <=> (S)-3-Hydroxyhexadecanoyl-CoA. (S)-3-Hydroxyhexadecanoyl-CoA <=> trans-Hexadec-2-enoyl-CoA + H2O (R04738, EC 4.2.1.17). Catalysed by enoyl-CoA hydratase: ECHS1 (722723); enoyl-CoA hydratase / 3-hydroxyacyl-CoA dehydrogenase / 3,2-trans-enoyl-CoA isomerase: EHHADH (701193); enoyl-CoA hydratase / long-chain 3-hydroxyacyl-CoA dehydrogenase: HADHA (695975).
Step 3: (S)-3-Hydroxyhexadecanoyl-CoA <=> 3-Oxopalmitoyl-CoA. (S)-3-Hydroxyhexadecanoyl-CoA + NAD+ <=> 3-Oxopalmitoyl-CoA + NADH + H+ (R04737, EC 1.1.1.211, 1.1.1.35). Catalysed by 3-hydroxyacyl-CoA dehydrogenase: HADH (696181); enoyl-CoA hydratase / 3-hydroxyacyl-CoA dehydrogenase / 3,2-trans-enoyl-CoA isomerase: EHHADH; enoyl-CoA hydratase / long-chain 3-hydroxyacyl-CoA dehydrogenase: HADHA.
Step 4: 3-Oxopalmitoyl-CoA <=> Tetradecanoyl-CoA + Acetyl-CoA. Tetradecanoyl-CoA + Acetyl-CoA <=> CoA + 3-Oxopalmitoyl-CoA (R03991, EC 2.3.1.16). Catalysed by acetyl-CoA acyltransferase 2: ACAA2 (709350); acetyl-CoA acyltransferase: HADHB (698025); acetyl-CoA acyltransferase 1: ACAA1 (696743).
Step 5: Tetradecanoyl-CoA <=> trans-Tetradec-2-enoyl-CoA. Tetradecanoyl-CoA + FAD <=> trans-Tetradec-2-enoyl-CoA + FADH2 (R03990, EC 1.3.3.6, 1.3.8.7, 1.3.8.8, 1.3.8.9). Catalysed by acyl-CoA oxidase: ACOX1, ACOX3; acyl-CoA dehydrogenase: ACADM; long-chain-acyl-CoA dehydrogenase: ACADL; very long chain acyl-CoA dehydrogenase: ACADVL.
Step 6: trans-Tetradec-2-enoyl-CoA <=> (S)-3-Hydroxytetradecanoyl-CoA. (S)-3-Hydroxytetradecanoyl-CoA <=> trans-Tetradec-2-enoyl-CoA + H2O (R04740, EC 4.2.1.17). Catalysed by enoyl-CoA hydratase: ECHS1; enoyl-CoA hydratase / 3-hydroxyacyl-CoA dehydrogenase / 3,2-trans-enoyl-CoA isomerase: EHHADH; enoyl-CoA hydratase / long-chain 3-hydroxyacyl-CoA dehydrogenase: HADHA.
Step 7: (S)-3-Hydroxytetradecanoyl-CoA <=> 3-Oxotetradecanoyl-CoA. (S)-3-Hydroxytetradecanoyl-CoA + NAD+ <=> 3-Oxotetradecanoyl-CoA + NADH (R04739, EC 1.1.1.211, 1.1.1.35). Catalysed by 3-hydroxyacyl-CoA dehydrogenase: HADH; enoyl-CoA hydratase / 3-hydroxyacyl-CoA dehydrogenase / 3,2-trans-enoyl-CoA isomerase: EHHADH; enoyl-CoA hydratase / long-chain 3-hydroxyacyl-CoA dehydrogenase: HADHA.
Step 8: 3-Oxotetradecanoyl-CoA <=> Lauroyl-CoA + Acetyl-CoA. Lauroyl-CoA + Acetyl-CoA <=> CoA + 3-Oxotetradecanoyl-CoA (R03858, EC 2.3.1.16). Catalysed by acetyl-CoA acyltransferase 2: ACAA2; acetyl-CoA acyltransferase: HADHB; acetyl-CoA acyltransferase 1: ACAA1.
Step 9: Lauroyl-CoA <=> 2-trans-Dodecenoyl-CoA. Lauroyl-CoA + FAD <=> 2-trans-Dodecenoyl-CoA + FADH2 (R03857, EC 1.3.3.6, 1.3.8.7, 1.3.8.8). Catalysed by acyl-CoA oxidase: ACOX1, ACOX3; acyl-CoA dehydrogenase: ACADM; long-chain-acyl-CoA dehydrogenase: ACADL.
Step 10: 2-trans-Dodecenoyl-CoA <=> (S)-3-Hydroxydodecanoyl-CoA. (S)-3-Hydroxydodecanoyl-CoA <=> 2-trans-Dodecenoyl-CoA + H2O (R04170, EC 4.2.1.17). Catalysed by enoyl-CoA hydratase: ECHS1; enoyl-CoA hydratase / 3-hydroxyacyl-CoA dehydrogenase / 3,2-trans-enoyl-CoA isomerase: EHHADH; enoyl-CoA hydratase / long-chain 3-hydroxyacyl-CoA dehydrogenase: HADHA.
Step 11: (S)-3-Hydroxydodecanoyl-CoA <=> 3-Oxododecanoyl-CoA. (S)-3-Hydroxydodecanoyl-CoA + NAD+ <=> 3-Oxododecanoyl-CoA + NADH + H+ (R04741, EC 1.1.1.211, 1.1.1.35). Catalysed by 3-hydroxyacyl-CoA dehydrogenase: HADH; enoyl-CoA hydratase / 3-hydroxyacyl-CoA dehydrogenase / 3,2-trans-enoyl-CoA isomerase: EHHADH; enoyl-CoA hydratase / long-chain 3-hydroxyacyl-CoA dehydrogenase: HADHA.
Step 12: 3-Oxododecanoyl-CoA <=> Decanoyl-CoA + Acetyl-CoA. Decanoyl-CoA + Acetyl-CoA <=> CoA + 3-Oxododecanoyl-CoA (R04742, EC 2.3.1.16). Catalysed by acetyl-CoA acyltransferase 2: ACAA2; acetyl-CoA acyltransferase: HADHB; acetyl-CoA acyltransferase 1: ACAA1.
Step 13: Decanoyl-CoA <=> trans-Dec-2-enoyl-CoA. Decanoyl-CoA + FAD <=> trans-Dec-2-enoyl-CoA + FADH2 (R04754, EC 1.3.3.6, 1.3.8.7, 1.3.8.8). Catalysed by acyl-CoA oxidase: ACOX1, ACOX3; acyl-CoA dehydrogenase: ACADM; long-chain-acyl-CoA dehydrogenase: ACADL.
Step 14: trans-Dec-2-enoyl-CoA <=> (S)-Hydroxydecanoyl-CoA. (S)-Hydroxydecanoyl-CoA <=> trans-Dec-2-enoyl-CoA + H2O (R04744, EC 4.2.1.17). Catalysed by enoyl-CoA hydratase: ECHS1; enoyl-CoA hydratase / 3-hydroxyacyl-CoA dehydrogenase / 3,2-trans-enoyl-CoA isomerase: EHHADH; enoyl-CoA hydratase / long-chain 3-hydroxyacyl-CoA dehydrogenase: HADHA.
Step 15: (S)-Hydroxydecanoyl-CoA <=> 3-Oxodecanoyl-CoA. (S)-Hydroxydecanoyl-CoA + NAD+ <=> 3-Oxodecanoyl-CoA + NADH + H+ (R04743, EC 1.1.1.211, 1.1.1.35). Catalysed by 3-hydroxyacyl-CoA dehydrogenase: HADH; enoyl-CoA hydratase / 3-hydroxyacyl-CoA dehydrogenase / 3,2-trans-enoyl-CoA isomerase: EHHADH; enoyl-CoA hydratase / long-chain 3-hydroxyacyl-CoA dehydrogenase: HADHA.
Step 16: 3-Oxodecanoyl-CoA <=> Octanoyl-CoA + Acetyl-CoA. Octanoyl-CoA + Acetyl-CoA <=> CoA + 3-Oxodecanoyl-CoA (R03778, EC 2.3.1.16). Catalysed by acetyl-CoA acyltransferase 2: ACAA2; acetyl-CoA acyltransferase: HADHB; acetyl-CoA acyltransferase 1: ACAA1.
Step 17: Octanoyl-CoA <=> trans-Oct-2-enoyl-CoA. Octanoyl-CoA + FAD <=> trans-Oct-2-enoyl-CoA + FADH2 (R03777, EC 1.3.3.6, 1.3.8.7, 1.3.8.8). Catalysed by acyl-CoA oxidase: ACOX1, ACOX3; acyl-CoA dehydrogenase: ACADM; long-chain-acyl-CoA dehydrogenase: ACADL.
Step 18: trans-Oct-2-enoyl-CoA <=> (S)-3-Hydroxyoctanoyl-CoA. (S)-3-Hydroxyoctanoyl-CoA <=> trans-Oct-2-enoyl-CoA + H2O (R04746, EC 4.2.1.17). Catalysed by enoyl-CoA hydratase: ECHS1; enoyl-CoA hydratase / 3-hydroxyacyl-CoA dehydrogenase / 3,2-trans-enoyl-CoA isomerase: EHHADH; enoyl-CoA hydratase / long-chain 3-hydroxyacyl-CoA dehydrogenase: HADHA.
Step 19: (S)-3-Hydroxyoctanoyl-CoA <=> 3-Oxooctanoyl-CoA. (S)-3-Hydroxyoctanoyl-CoA + NAD+ <=> 3-Oxooctanoyl-CoA + NADH + H+ (R04745, EC 1.1.1.211, 1.1.1.35). Catalysed by 3-hydroxyacyl-CoA dehydrogenase: HADH; enoyl-CoA hydratase / 3-hydroxyacyl-CoA dehydrogenase / 3,2-trans-enoyl-CoA isomerase: EHHADH; enoyl-CoA hydratase / long-chain 3-hydroxyacyl-CoA dehydrogenase: HADHA.
Step 20: 3-Oxooctanoyl-CoA <=> Hexanoyl-CoA + Acetyl-CoA. Hexanoyl-CoA + Acetyl-CoA <=> CoA + 3-Oxooctanoyl-CoA (R04747, EC 2.3.1.16). Catalysed by acetyl-CoA acyltransferase 2: ACAA2; acetyl-CoA acyltransferase: HADHB; acetyl-CoA acyltransferase 1: ACAA1.
Step 21: Hexanoyl-CoA <=> trans-Hex-2-enoyl-CoA. Hexanoyl-CoA + FAD <=> trans-Hex-2-enoyl-CoA + FADH2 (R04751, EC 1.3.3.6, 1.3.8.1, 1.3.8.5, 1.3.8.7, 1.3.8.8). Catalysed by acyl-CoA oxidase: ACOX1, ACOX3; butyryl-CoA dehydrogenase: ACADS (698196); acyl-CoA dehydrogenase: ACADM; long-chain-acyl-CoA dehydrogenase: ACADL; short-chain 2-methylacyl-CoA dehydrogenase: ACADSB (707487).
Step 22: trans-Hex-2-enoyl-CoA <=> (S)-Hydroxyhexanoyl-CoA. (S)-Hydroxyhexanoyl-CoA <=> trans-Hex-2-enoyl-CoA + H2O (R04749, EC 4.2.1.17). Catalysed by enoyl-CoA hydratase: ECHS1; enoyl-CoA hydratase / 3-hydroxyacyl-CoA dehydrogenase / 3,2-trans-enoyl-CoA isomerase: EHHADH; enoyl-CoA hydratase / long-chain 3-hydroxyacyl-CoA dehydrogenase: HADHA.
Step 23: (S)-Hydroxyhexanoyl-CoA <=> 3-Oxohexanoyl-CoA. (S)-Hydroxyhexanoyl-CoA + NAD+ <=> 3-Oxohexanoyl-CoA + NADH + H+ (R04748, EC 1.1.1.211, 1.1.1.35). Catalysed by 3-hydroxyacyl-CoA dehydrogenase: HADH; enoyl-CoA hydratase / 3-hydroxyacyl-CoA dehydrogenase / 3,2-trans-enoyl-CoA isomerase: EHHADH; enoyl-CoA hydratase / long-chain 3-hydroxyacyl-CoA dehydrogenase: HADHA.
Step 24: 3-Oxohexanoyl-CoA <=> Butanoyl-CoA + Acetyl-CoA. Acetyl-CoA + Butanoyl-CoA <=> CoA + 3-Oxohexanoyl-CoA (R01177, EC 2.3.1.16, 2.3.1.9). Catalysed by acetyl-CoA C-acetyltransferase: ACAT2 (100427660), ACAT1 (707653); acetyl-CoA acyltransferase 2: ACAA2; acetyl-CoA acyltransferase: HADHB; acetyl-CoA acyltransferase 1: ACAA1.
Step 25: Butanoyl-CoA <=> Crotonoyl-CoA. Butanoyl-CoA + FAD <=> FADH2 + Crotonoyl-CoA (R01175, EC 1.3.3.6, 1.3.8.1, 1.3.8.7). Catalysed by acyl-CoA oxidase: ACOX1, ACOX3; butyryl-CoA dehydrogenase: ACADS; acyl-CoA dehydrogenase: ACADM; short-chain 2-methylacyl-CoA dehydrogenase: ACADSB.
Step 26: Crotonoyl-CoA <=> (S)-3-Hydroxybutanoyl-CoA. (S)-3-Hydroxybutanoyl-CoA <=> Crotonoyl-CoA + H2O (R03026, EC 4.2.1.17). Catalysed by enoyl-CoA hydratase: ECHS1; enoyl-CoA hydratase / 3-hydroxyacyl-CoA dehydrogenase / 3,2-trans-enoyl-CoA isomerase: EHHADH; enoyl-CoA hydratase / long-chain 3-hydroxyacyl-CoA dehydrogenase: HADHA.
Step 27: (S)-3-Hydroxybutanoyl-CoA <=> Acetoacetyl-CoA. (S)-3-Hydroxybutanoyl-CoA + NAD+ <=> Acetoacetyl-CoA + NADH + H+ (R01975, EC 1.1.1.35). Catalysed by 3-hydroxyacyl-CoA dehydrogenase: HADH; enoyl-CoA hydratase / 3-hydroxyacyl-CoA dehydrogenase / 3,2-trans-enoyl-CoA isomerase: EHHADH.
Step 28: Acetoacetyl-CoA <=> Acetyl-CoA. 2 Acetyl-CoA <=> CoA + Acetoacetyl-CoA (R00238, EC 2.3.1.16, 2.3.1.9). Catalysed by acetyl-CoA C-acetyltransferase: ACAT2, ACAT1; acetyl-CoA acyltransferase 2: ACAA2; acetyl-CoA acyltransferase: HADHB; acetyl-CoA acyltransferase 1: ACAA1.

Name of this pathway: Metabolic pathways - Macaca mulatta (rhesus monkey)
KEGG pathway mcc01100
Class: Pathway map
